Butanoate metabolism in Bacteroides salyersiae WAL 10018 DSM 18765 JCM 12988
Subsystem of EMBL GEMs Bacteroides salyersiae WAL 10018 DSM 18765 JCM 12988, a genome-scale metabolic model of Bacteroides salyersiae WAL 10018 DSM 18765 JCM 12988. It holds 3 reactions and 3 genes.
The model file names no subsystems; reactions are grouped by the subsystem or pathway that their identifiers have in BiGG, VMH, KEGG or MetaCyc, so a group may be only a fragment of its pathway.

- ATP + Butyrate (n-C4:0) -> ADP + Butanoyl phosphate in the cytosol. Butyrate kinase (EC 2.7.2.7), encoded by WP_005928833.1.
- Butanoyl-CoA + Phosphate <-> Coenzyme A + Butanoyl phosphate in the cytosol. Phosphate butyryltransferase (EC 2.3.1.19), encoded by RB604_RS02655 [WP_005928831_1].
- CO2 + H2O <-> H+ + Bicarbonate in the cytosol. HCO3 equilibration reaction (EC 4.2.1.1), encoded by RB604_RS19515 [WP_005929799_1] (can also be spontaneous).